The Consensus Genome-Scale Metabolic Model of Yeast (hongzhonglu/digital_cell_course): Transport [c, e] (part 2 of 2)
Organism: Saccharomyces cerevisiae S288C
212 reactions and 90 genes.

123. 2',3'-Cyclic UMP transport in via proton symport
   H+ [extracellular] + 2',3'-cyclic UMP [extracellular] <-> H+ [cytoplasm] + 2',3'-cyclic UMP [cytoplasm]
   Note: added after the Biolog update (PR #149); seed:rxn11402;2',3'-cyclic UMP_P Source

124. 3-Sulfino-L-alanine transport via proton antiport
   H+ [extracellular] + 3-sulfino-L-alanine [extracellular] <-> H+ [cytoplasm] + 3-sulfino-L-alanine [cytoplasm]
   Note: added after the Biolog update (PR #149); seed:rxn12567;3-sulfino-L-alanine_S Source

125. 3AMP transport via diffusion (extracellular to periplasm)
   3'-AMP [extracellular] <-> 3'-AMP [cytoplasm]
   Note: added after the Biolog update (PR #149); seed:rxn07973;3'-AMP_P Source

126. Palatinose transport in via proton symport
   H+ [extracellular] + 6-O-alpha-D-glucopyranosyl-D-fructofuranose [extracellular] <-> H+ [cytoplasm] + 6-O-alpha-D-glucopyranosyl-D-fructofuranose [cytoplasm]
   Note: added after the Biolog update (PR #149); seed:rxn05629;6-O-alpha-D-glucopyranosyl-D-fructofuranose_C Source

127. Acetylcysteine transport via proton symport
   H+ [extracellular] + N-acetyl-L-cysteine [extracellular] <-> H+ [cytoplasm] + N-acetyl-L-cysteine [cytoplasm]
   Note: added after the Biolog update (PR #149); seed:rxn12528;N-acetyl-L-cysteine_S Source

128. etrathionate transport via diffusion
   tetrathionate [extracellular] <-> tetrathionate [cytoplasm]
   Note: added after the Biolog update (PR #149); bigg:TETtex;tetrathionate_S Source

129. 5-Dehydro-D-gluconate transport via proton symport
   H+ [extracellular] + 5-dehydro-D-gluconate [extracellular] <-> H+ [cytoplasm] + 5-dehydro-D-gluconate [cytoplasm]
   Note: added after the Biolog update (PR #149); rhea:28819;5-dehydro-D-gluconate_C Source

130. ala-L-asp-L transport via proton symport
   H+ [extracellular] + Ala-Asp [extracellular] <-> H+ [cytoplasm] + Ala-Asp [cytoplasm]
   Genes: DAL5 [YJR152W] or PTR2 [YKR093W]
   Note: added after the Biolog update (PR #149); seed:rxn12628;Ala-Asp_N Source

131. 2',3'-Cyclic CMP transport in via proton symport
   H+ [extracellular] + 2',3'-cyclic CMP [extracellular] <-> H+ [cytoplasm] + 2',3'-cyclic CMP [cytoplasm]
   Note: added after the Biolog update (PR #149); seed:rxn11401;2',3'-cyclic CMP_P Source

132. Methanol diffusion
   methanol [cytoplasm] -> methanol [extracellular]
   Note: added after the Biolog update (PR #149); rhea:34871;methyl alpha-D-glucopyranoside_C Source

133. alpha-Methyl-D-glucoside transport via proton symport
   H+ [extracellular] + methyl alpha-D-glucopyranoside [extracellular] <-> H+ [cytoplasm] + methyl alpha-D-glucopyranoside [cytoplasm]
   Note: added after the Biolog update (PR #149); seed:rxn12524;methyl alpha-D-glucopyranoside_C Source | MetaNetX ID curated (PR #220)

134. D-tagatose uptake via diffusion
   D-tagatose [extracellular] <-> D-tagatose [cytoplasm]
   Genes: HXT15 [YDL245C] or HXT7 [YDR342C] or HXT6 [YDR343C] or HXT3 [YDR345C] or HXT13 [YEL069C] or HXT10 [YFL011W] or HXT4 [YHR092C] or HXT1 [YHR094C] or HXT5 [YHR096C] or HXT8 [YJL214W] or HXT9 [YJL219W] or HXT16 [YJR158W] or HXT2 [YMR011W] or HXT17 [YNR072W] or HXT11 [YOL156W]
   Note: added after the Biolog update (PR #149); D-tagatose_C Source

135. Ala-Gln transport via proton symport
   H+ [extracellular] + Ala-Gln [extracellular] <-> H+ [cytoplasm] + Ala-Gln [cytoplasm]
   Genes: DAL5 [YJR152W] or PTR2 [YKR093W]
   Note: added after the Biolog update (PR #149); seed:rxn12568;Ala-Gln_N Source

136. Ala-Thr transport via proton symport (extracellular to cytosol)
   H+ [extracellular] + Ala-Thr [extracellular] <-> H+ [cytoplasm] + Ala-Thr [cytoplasm]
   Genes: DAL5 [YJR152W] or PTR2 [YKR093W]
   Note: added after the Biolog update (PR #149); Ala-Thr_N Source

137. Gly-Asn transport via proton symport (extracellular to cytosol)
   H+ [extracellular] + Gly-Asn [extracellular] <-> H+ [cytoplasm] + Gly-Asn [cytoplasm]
   Genes: DAL5 [YJR152W] or PTR2 [YKR093W]
   Note: added after the Biolog update (PR #149); Gly-Asn_N Source

138. glycerol 1-phosphate transport
   glycerol 1-phosphate [extracellular] <-> glycerol 1-phosphate [cytoplasm]
   Note: added after the Biolog update (PR #149); glycerol 1-phosphate_P Source

139. D-O-Phosphoserine transport in/out via proton symport
   H+ [extracellular] + O-phosphonatooxy-D-serine(2-) [extracellular] <-> H+ [cytoplasm] + O-phosphonatooxy-D-serine(2-) [cytoplasm]
   Note: added after the Biolog update (PR #149); seed:rxn05639;O-phosphonatooxy-D-serine(2-)_P Source

140. L-alanyl-L-glutamate transport in via proton symport
   H+ [extracellular] + Ala-Glu [extracellular] <-> H+ [cytoplasm] + Ala-Glu [cytoplasm]
   Genes: DAL5 [YJR152W] or PTR2 [YKR093W]
   Note: added after the Biolog update (PR #149); rhea:35131;Ala-Glu_N Source

141. L-Cysteate transport via proton symport
   H+ [extracellular] + L-cysteate [extracellular] <-> H+ [cytoplasm] + L-cysteate [cytoplasm]
   Note: added after the Biolog update (PR #149); seed:rxn12602;L-cysteate_S Source

142. 2-Hydroxyethanesulfonate transport via proton symport
   H+ [extracellular] + 2-hydroxyethane-1-sulfonate [extracellular] <-> H+ [cytoplasm] + 2-hydroxyethane-1-sulfonate [cytoplasm]
   Note: added after the Biolog update (PR #149); seed:rxn12535;2-hydroxyethane-1-sulfonate_S Source

143. 3-Oxalomalate transport via proton symport
   H+ [extracellular] + 3-oxalomalate(3-) [extracellular] <-> H+ [cytoplasm] + 3-oxalomalate(3-) [cytoplasm]
   Note: added after the Biolog update (PR #149); seed:rxn12545;3-oxalomalate(3-)_C Source

144. Gly-Gln transport via proton symport
   H+ [extracellular] + Gly-Gln [extracellular] <-> H+ [cytoplasm] + Gly-Gln [cytoplasm]
   Genes: DAL5 [YJR152W] or PTR2 [YKR093W]
   Note: added after the Biolog update (PR #149); seed:rxn12555;Gly-Gln_N Source

145. N-Acetylmethionine transport via proton symport
   H+ [extracellular] + N(alpha)-acetyl-L-methionine [extracellular] <-> H+ [cytoplasm] + N(alpha)-acetyl-L-methionine [cytoplasm]
   Note: added after the Biolog update (PR #149); seed:rxn12570;N(alpha)-acetyl-L-methionine_S Source

146. Phosphotyrosine transport via proton symport
   H+ [extracellular] + O(4)-phospho-L-tyrosine [extracellular] <-> H+ [cytoplasm] + O(4)-phospho-L-tyrosine [cytoplasm]
   Note: added after the Biolog update (PR #149); seed:rxn12580;O(4)-phospho-L-tyrosine_P Source

147. Ala-His transport via proton symport
   H+ [extracellular] + Ala-His [extracellular] <-> H+ [cytoplasm] + Ala-His [cytoplasm]
   Genes: DAL5 [YJR152W] or PTR2 [YKR093W]
   Note: added after the Biolog update (PR #149); seed:rxn12594;Ala-His_N Source

148. thymidine 3-monophosphate transport
   thymidine 3'-monophosphate [extracellular] <-> thymidine 3'-monophosphate [cytoplasm]
   Note: added after the Biolog update (PR #149); thymidine 3'-monophosphate_P Source

149. thymidine 5-monophosphate transport
   thymidine 5'-monophosphate [extracellular] <-> thymidine 5'-monophosphate [cytoplasm]
   Note: added after the Biolog update (PR #149); thymidine 5'-monophosphate_P Source

150. Gly-Glu transport via proton symport (extracellular to cytosol)
   H+ [extracellular] + Gly-Glu [extracellular] <-> H+ [cytoplasm] + Gly-Glu [cytoplasm]
   Genes: DAL5 [YJR152W] or PTR2 [YKR093W]
   Note: added after the Biolog update (PR #149); Gly-Glu_N Source

151. 23cGMP transport via diffusion (extracellular to periplasm)
   2',3'-cyclic GMP [extracellular] <-> 2',3'-cyclic GMP [cytoplasm]
   Note: added after the Biolog update (PR #149); seed:rxn07927;2',3'-cyclic GMP_P Source

152. D-Glycerate 2-phosphate transport in/out via proton symport
   H+ [extracellular] + 2-phospho-D-glyceric acid [extracellular] <-> 2-phospho-D-glyceric acid [cytoplasm] + H+ [cytoplasm]
   Note: added after the Biolog update (PR #149); seed:rxn05474;2-phospho-D-glyceric acid_P Source

153. 3-Phospho-D-glycerate transport in/out via proton symport
   H+ [extracellular] + 3-phosphonato-D-glycerate(3-) [extracellular] <-> 3-phosphonato-D-glycerate(3-) [cytoplasm] + H+ [cytoplasm]
   Note: added after the Biolog update (PR #149); seed:rxn05479;3-phosphonato-D-glycerate(3-)_P Source

154. D-glucose 1-phosphate transport via diffusion
   D-glucose 1-phosphate [extracellular] <-> D-glucose 1-phosphate [cytoplasm]
   Note: added after the Biolog update (PR #149); seed:rxn08545;D-glucose 1-phosphate_P Source

155. carbamoyl phosphate nuclear transport via diffusion
   carbamoyl phosphate [extracellular] <-> carbamoyl phosphate [cytoplasm]
   Note: added after the Biolog update (PR #149); seed:rxn09823;carbamoyl phosphate_P Source

156. Met-Ala transport via proton symport (extracellular to cytosol)
   H+ [extracellular] + Met-Ala [extracellular] <-> H+ [cytoplasm] + Met-Ala [cytoplasm]
   Genes: DAL5 [YJR152W] or PTR2 [YKR093W]
   Note: added after the Biolog update (PR #149); Met-Ala_N Source

157. O-Phospho-L-serine transport in via proton symport
   H+ [extracellular] + 3-phospho-serine [extracellular] <-> 3-phospho-serine [cytoplasm] + H+ [cytoplasm]
   Note: added after the Biolog update (PR #149); seed:rxn05640;3-phospho-serine_P Source

158. GMP transport via proton symport
   H+ [extracellular] + GMP [extracellular] <-> GMP [cytoplasm] + H+ [cytoplasm]
   Note: added after the Biolog update (PR #149); seed:rxn05471;GMP_P Source

159. myo-inositol phosphate transport via diffusion (extracellular to periplasm)
   myo-inositol hexakisphosphate [extracellular] <-> myo-inositol hexakisphosphate [cytoplasm]
   Note: added after the Biolog update (PR #149); seed:rxn08925;myo-inositol hexakisphosphate_P Source

160. D-glucose 6-phosphate transport
   D-glucose 6-phosphate [extracellular] <-> D-glucose 6-phosphate [cytoplasm]
   Note: added after the Biolog update (PR #149); bigg:G6Ptex;D-glucose 6-phosphate_P Source | MetaNetX ID curated (PR #220)

161. UMP transport
   UMP [extracellular] <-> UMP [cytoplasm]
   Note: added after the Biolog update (PR #149); rhea:27926;UMP_P Source

162. Phosphoenolpyruvate transport in via proton symport
   H+ [extracellular] + phosphoenolpyruvate [extracellular] <-> H+ [cytoplasm] + phosphoenolpyruvate [cytoplasm]
   Note: added after the Biolog update (PR #149); seed:rxn05630;phosphoenolpyruvate_P Source

163. Mannose 6-phosphate transport via diffusion (extracellular to periplasm)
   D-mannose 6-phosphate [extracellular] <-> D-mannose 6-phosphate [cytoplasm]
   Note: added after the Biolog update (PR #149); seed:rxn08880;D-mannose 6-phosphate_P Source

164. O-Phosphoryl-Ethanolamine transport in via proton symport
   H+ [extracellular] + O-phosphoethanolamine [extracellular] <-> H+ [cytoplasm] + O-phosphoethanolamine [cytoplasm]
   Genes: DNF2 [YDR093W]
   Note: added after the Biolog update (PR #149); seed:rxn05716;O-phosphoethanolamine_P Source

165. 6-Phospho-D-gluconate transport in/out via proton symport
   H+ [extracellular] + 6-phospho-D-gluconate [extracellular] <-> 6-phospho-D-gluconate [cytoplasm] + H+ [cytoplasm]
   Note: added after the Biolog update (PR #149); seed:rxn05482;6-phospho-D-gluconate_P Source

166. MAN1P transport in/out via proton symport
   H+ [extracellular] + D-mannose 1-phosphate [extracellular] <-> D-mannose 1-phosphate [cytoplasm] + H+ [cytoplasm]
   Note: added after the Biolog update (PR #149); seed:rxn05609;D-mannose 1-phosphate_P Source

167. Pyrophosphate transport in via proton symport
   2 H+ [extracellular] + diphosphate [extracellular] <-> diphosphate [cytoplasm] + 2 H+ [cytoplasm]
   Note: added after the Biolog update (PR #149); seed:rxn11395;diphosphate_P Source

168. Choline phosphate intracellular transport
   choline phosphate [extracellular] <-> choline phosphate [cytoplasm]
   Note: added after the Biolog update (PR #149); choline phosphate_P Source

169. thiosulfate transport
   thiosulfate [extracellular] <-> thiosulfate [cytoplasm]
   Note: added after the Biolog update (PR #149); rhea:32807;thiosulfate_S Source

170. AMP transport in/out via proton symport
   H+ [extracellular] + AMP [extracellular] <-> AMP [cytoplasm] + H+ [cytoplasm]
   Note: added after the Biolog update (PR #149); seed:rxn05497;AMP_P Source

171. 23cAMP transport via diffusion (extracellular to periplasm)
   2',3'-cyclic AMP [extracellular] <-> 2',3'-cyclic AMP [cytoplasm]
   Note: added after the Biolog update (PR #149); seed:rxn07925;2',3'-cyclic AMP_P Source

172. Adenosine- 2'-Monophosphate transport in via proton symport
   H+ [extracellular] + adenosine 2'-phosphate [extracellular] <-> adenosine 2'-phosphate [cytoplasm] + H+ [cytoplasm]
   Note: added after the Biolog update (PR #149); seed:rxn05721;CMP_P Source

173. CMP transport in/out via proton symport
   H+ [extracellular] + CMP [extracellular] <-> CMP [cytoplasm] + H+ [cytoplasm]
   Note: added after the Biolog update (PR #149); seed:rxn05525;CMP_P Source

174. D-glucosamine transport via diffusion (extracellular to periplasm)
   D-Glucosamine [extracellular] <-> D-Glucosamine [cytoplasm]
   Note: added after the Biolog update (PR #149); seed:rxn08593;D-Glucosamine_C Source

175. Dihydroxyacetone transport via facilitated diffusion
   glycerone [extracellular] <-> glycerone [cytoplasm]
   Note: added after the Biolog update (PR #149); seed:rxn05532;glycerone_C Source

176. Ala-Leu transport via proton symport (extracellular to cytosol)
   H+ [extracellular] + Ala-Leu [extracellular] <-> H+ [cytoplasm] + Ala-Leu [cytoplasm]
   Genes: DAL5 [YJR152W] or PTR2 [YKR093W]
   Note: added after the Biolog update (PR #149); Ala-Leu_N Source

177. L-alanylglycine transport via proton antiport
   H+ [extracellular] + Ala-Gly [extracellular] <-> H+ [cytoplasm] + Ala-Gly [cytoplasm]
   Genes: DAL5 [YJR152W] or PTR2 [YKR093W]
   Note: added after the Biolog update (PR #149); seed:rxn12625;Ala-Gly_N Source

178. N-acetyl-L-glutamate transport
   N-acetyl-L-glutamate [extracellular] <-> N-acetyl-L-glutamate [cytoplasm]
   Note: added after the Biolog update (PR #149); N-acetyl-L-glutamate_N Source

179. Lipoamide transport via proton symport
   H+ [extracellular] + lipoamide [extracellular] <-> H+ [cytoplasm] + lipoamide [cytoplasm]
   Note: added after the Biolog update (PR #149); seed:rxn12577;lipoamide_S Source

180. L-methionine S-oxide transport via diffusion (extracellular)
   L-Methionine S-oxide [extracellular] <-> L-Methionine S-oxide [cytoplasm]
   Note: added after the Biolog update (PR #149); seed:rxn08915;L-Methionine S-oxide_S Source

181. Cysteamine transport via proton antiport
   H+ [extracellular] + cysteamine [extracellular] <-> H+ [cytoplasm] + cysteamine [cytoplasm]
   Note: added after the Biolog update (PR #149); seed:rxn12622;cysteamine S-phosphate_P Source

182. Ca(2+) transport
   H+ [extracellular] + Ca(2+) [extracellular] <-> H+ [cytoplasm] + Ca(2+) [cytoplasm]
   Genes: SMF1 [YOL122C]
   Note: added for BiomassUpdate (PR #174)

183. chloride transport
   chloride [extracellular] <-> chloride [cytoplasm]
   Genes: BOR1 [YNL275W]
   Note: added for BiomassUpdate (PR #174)

184. Cu2(+) transport
   H+ [extracellular] + Cu2(+) [extracellular] <-> H+ [cytoplasm] + Cu2(+) [cytoplasm]
   Genes: SMF1 [YOL122C]
   Note: added for BiomassUpdate (PR #174)

185. Mn(2+) transport
   H+ [extracellular] + Mn(2+) [extracellular] <-> H+ [cytoplasm] + Mn(2+) [cytoplasm]
   Genes: ALR1 [YOL130W]
   Note: added for BiomassUpdate (PR #174)

186. Zn(2+) transport
   H+ [extracellular] + Zn(2+) [extracellular] <-> H+ [cytoplasm] + Zn(2+) [cytoplasm]
   Genes: ZRT1 [YGL255W] or ZRT2 [YLR130C]
   Note: added for BiomassUpdate (PR #174)

187. Mg(2+) transport
   H+ [extracellular] + Mg(2+) [extracellular] <-> H+ [cytoplasm] + Mg(2+) [cytoplasm]
   Genes: HIP1 [YGR191W] or ALR1 [YOL130W]
   Note: added for BiomassUpdate (PR #174)

188. ethyl hexanoate transport
   ethyl hexanoate [cytoplasm] <-> ethyl hexanoate [extracellular]
   Note: added for FA ester pathways (PR #190)

189. ethyl octanoate transport
   ethyl octanoate [cytoplasm] <-> ethyl octanoate [extracellular]
   Note: added for FA ester pathways (PR #190)

190. ethyl butanoate transport
   ethyl butanoate [cytoplasm] <-> ethyl butanoate [extracellular]
   Note: added for FA ester pathways (PR #190)

191. hexyl acetate transport
   hexyl acetate [cytoplasm] -> hexyl acetate [extracellular]
   Note: added for FA ester pathways (PR #190)

192. ethyl decanoate transport
   ethyl decanoate [cytoplasm] -> ethyl decanoate [extracellular]
   Note: added for FA ester pathways (PR #190)

193. propanal transport, cytosol
   propanal [cytoplasm] <-> propanal [extracellular]
   Note: added for FA ester pathways (PR #190)

194. 1-propyl alcohol transport, cytosol
   propanol [cytoplasm] <-> propanol [extracellular]
   Note: added for FA ester pathways (PR #190)

195. methional transport, cytosol
   methional [cytoplasm] <-> methional [extracellular]
   Note: added for FA ester pathways (PR #190)

196. methionol transport, cytosol
   methionol [cytoplasm] <-> methionol [extracellular]
   Note: added for FA ester pathways (PR #190)

197. (4-hydroxyphenyl)acetaldehyde transport, cytosol
   (4-hydroxyphenyl)acetaldehyde [cytoplasm] <-> (4-hydroxyphenyl)acetaldehyde [extracellular]
   Note: added for FA ester pathways (PR #190)

198. tyrosol transport, cytosol
   tyrosol [cytoplasm] <-> tyrosol [extracellular]
   Note: added for FA ester pathways (PR #190)

199. tyrosyl acetate transport
   tyrosyl acetate [cytoplasm] -> tyrosyl acetate [extracellular]
   Note: added for FA ester pathways (PR #190)

200. methionyl acetate transport
   methionyl acetate [cytoplasm] -> methionyl acetate [extracellular]
   Note: added for FA ester pathways (PR #190)

201. propyl acetate transport
   propyl acetate [cytoplasm] -> propyl acetate [extracellular]
   Note: added for FA ester pathways (PR #190)

202. ethyl-(2S)-lactate transport
   ethyl (2S)-lactate [cytoplasm] <-> ethyl (2S)-lactate [extracellular]
   Note: Volatile esters and polyphosphate curation (PR #337)

203. ethyl-(2R)-lactate transport
   ethyl (2R)-lactate [cytoplasm] <-> ethyl (2R)-lactate [extracellular]
   Note: Volatile esters and polyphosphate curation (PR #337)

204. diethyl-succinate transport
   diethyl succinate [cytoplasm] <-> diethyl succinate [extracellular]
   Note: Volatile esters and polyphosphate curation (PR #337)

205. monoethyl-succinate transport
   monoethyl succinate [cytoplasm] <-> monoethyl succinate [extracellular]
   Note: Volatile esters and polyphosphate curation (PR #337)

206. ethyl-benzoate transport
   ethyl benzoate [cytoplasm] <-> ethyl benzoate [extracellular]
   Note: Volatile esters and polyphosphate curation (PR #337)

207. ethyl-pyruvate transport
   ethyl pyruvate [cytoplasm] <-> ethyl pyruvate [extracellular]
   Note: Volatile esters and polyphosphate curation (PR #337)

208. benzyl-acetate transport
   benzyl acetate [cytoplasm] <-> benzyl acetate [extracellular]
   Note: Volatile esters and polyphosphate curation (PR #337)

209. ethyl-isobutyrate transport
   ethyl isobutyrate [cytoplasm] <-> ethyl isobutyrate [extracellular]
   Note: Volatile esters and polyphosphate curation (PR #337)

210. ethyl-2-methylbutyrate transport
   ethyl 2-methylbutyrate [cytoplasm] <-> ethyl 2-methylbutyrate [extracellular]
   Note: Volatile esters and polyphosphate curation (PR #337)

211. glycerol transport
   glycerol [extracellular] + H+ [extracellular] -> glycerol [cytoplasm] + H+ [cytoplasm]
   Genes: STL1 [YDR536W] or GUP1 [YGL084C] or GUP2 [YPL189W]
   Evidence: PMID 15703210, 21623372

212. glycerol transport via channel
   glycerol [cytoplasm] -> glycerol [extracellular]
   Genes: AQY3 [YFL054C] or FPS1 [YLL043W]